One subsystem of KBase model GCF_001610955.1, a genome-scale metabolic model of Geobacillus thermoleovorans: 23 reactions and 25 genes.
The model file names no subsystems; reactions are grouped by the subsystem or pathway that their identifiers have in BiGG, VMH, KEGG or MetaCyc, so a group may be only a fragment of its pathway.

1. Proline dehydrogenase, EC 1.5.99.8
   FAD + L-Proline ⇌ FADH2 + 1-Pyrroline-5-carboxylate  (cytosol)
   Genes: GT3570_RS14690

2. L-Proline:NADP+ 5-oxidoreductase, EC 1.5.1.2
   NADP + L-Proline ⇌ NADPH + 2 H+ + 1-Pyrroline-5-carboxylate  (cytosol)
   Genes: proI [GT3570_RS11110] or comER [GT3570_RS12215]
   KEGG R01251

3. L-Proline:NAD+ 5-oxidoreductase, EC 1.5.1.2
   NAD + L-Proline ⇌ NADH + 2 H+ + 1-Pyrroline-5-carboxylate  (cytosol)
   Genes: proI [GT3570_RS11110]
   KEGG R01248

4. N2-Acetyl-L-ornithine:2-oxoglutarate aminotransferase, EC 2.6.1.11
   2-Oxoglutarate + N-Acetylornithine ⇌ L-Glutamate + 2-Acetamido-5-oxopentanoate  (cytosol)
   Genes: GT3570_RS03875
   KEGG R02283

5. ATP:L-glutamate 5-phosphotransferase, EC 2.7.2.11
   ATP + L-Glutamate ⇌ ADP + L-Glutamyl 5-phosphate  (cytosol)
   Genes: proB [GT3570_RS09555]
   KEGG R00239

6. L-glutamate-5-semialdehyde:NADP+ 5-oxidoreductase (phosphorylating), EC 1.2.1.41
   NADPH + H+ + L-Glutamyl 5-phosphate → NADP + Phosphate + L-Glutamate5-semialdehyde  (cytosol)
   Genes: GT3570_RS09560
   KEGG R03313

7. L-glutamate 5-semialdehyde dehydratase (spontaneous)
   L-Glutamate5-semialdehyde → H2O + H+ + 1-Pyrroline-5-carboxylate  (cytosol)
   KEGG R03314

8. L-Ornithine:2-oxo-acid aminotransferase, EC 2.6.1.13
   2-Oxoglutarate + Ornithine ⇌ L-Glutamate + L-Glutamate5-semialdehyde  (cytosol)
   Genes: GT3570_RS00960
   KEGG R00667

9. Acetyl-CoA:L-glutamate N-acetyltransferase, EC 2.3.1.1
   Acetyl-CoA + L-Glutamate → CoA + H+ + N-Acetyl-L-glutamate  (cytosol)
   Genes: argJ [GT3570_RS03865]
   KEGG R00259

10. N2-Acetyl-L-ornithine:L-glutamate N-acetyltransferase, EC 2.3.1.35
   L-Glutamate + N-Acetylornithine ⇌ Ornithine + N-Acetyl-L-glutamate  (cytosol)
   Genes: argJ [GT3570_RS03865]
   KEGG R02282

11. Carbamoyl-phosphate:L-ornithine carbamoyltransferase, EC 2.1.3.3
   Ornithine + Carbamoylphosphate → Phosphate + H+ + Citrulline  (cytosol)
   Genes: argF [GT3570_RS03890]
   KEGG R01398

12. ATP:N-acetyl-L-glutamate 5-phosphotransferase, EC 2.7.2.8
   ATP + N-Acetyl-L-glutamate ⇌ ADP + n-acetylglutamyl-phosphate  (cytosol)
   Genes: argB [GT3570_RS03870]
   KEGG R02649

13. N-acetyl-L-glutamate-5-semialdehyde:NADP+ 5-oxidoreductase (phosphrylating), EC 1.2.1.38
   NADPH + H+ + n-acetylglutamyl-phosphate → NADP + Phosphate + 2-Acetamido-5-oxopentanoate  (cytosol)
   Genes: argC [GT3570_RS03860]
   KEGG R03443

14. L-Glutamate 5-semialdehyde:NAD+ oxidoreductase, EC 1.2.1.88, 1.5.1.12
   H2O + NAD + L-Glutamate5-semialdehyde → NADH + L-Glutamate + 2 H+  (cytosol)
   Genes: pruA [GT3570_RS00955]
   KEGG R00245

15. 4-Guanidinobutanamide amidohydrolase, EC 3.5.1.4
   H2O + 4-Guanidinobutanamide → NH3 + 4-Guanidinobutanoate  (cytosol)
   Genes: GT3570_RS04580 and GT3570_RS16910 and GT3570_RS06800
   KEGG R03180

16. L-arginine carboxy-lyase (agmatine-forming), EC 4.1.1.19
   L-Arginine + H+ → CO2 + Agmatine  (cytosol)
   Genes: GT3570_RS05025
   KEGG R00566

17. Agmatine amidinohydrolase, EC 3.5.3.11
   H2O + Agmatine → Urea + Putrescine  (cytosol)
   Genes: speB [GT3570_RS16715]
   KEGG R01157

18. L-Arginine amidinohydrolase, EC 3.5.3.1
   H2O + L-Arginine → Ornithine + Urea  (cytosol)
   Genes: rocF [GT3570_RS00855]
   KEGG R00551

19. trans-4-Hydroxy-L-proline:(acceptor) oxidoreductase, EC 1.5.-.-
   FAD + trans-4-Hydroxy-L-proline ⇌ FADH2 + 3-Hydroxy-L-1-pyrroline-5-carboxylate  (cytosol)
   Genes: GT3570_RS14690
   KEGG R03295

20. 4-Aminobutyraldehyde:NAD+ oxidoreductase, EC 1.2.1.3
   H2O + NADP + 4-Aminobutanal → NADPH + 2 H+ + GABA  (cytosol)
   Genes: adh [GT3570_RS03500] and GT3570_RS01010 and GT3570_RS01865 and GT3570_RS13560 and adh [GT3570_RS15685]
   KEGG R01986

21. 4-aminobutanal:NAD+ 1-oxidoreductase, EC 1.2.1.-, 1.2.1.19, 1.2.1.3
   H2O + NAD + 4-Aminobutanal → NADH + 2 H+ + GABA  (cytosol)
   Genes: adh [GT3570_RS03500] and GT3570_RS01010 and GT3570_RS01865 and GT3570_RS13560 and adh [GT3570_RS15685]
   KEGG R02549

22. Urea-1-carboxylate amidohydrolase, EC 3.5.1.54
   H2O + 3 H+ + Allophanate → 2 CO2 + 2 NH3  (cytosol)
   Genes: GT3570_RS07245 and pxpB [GT3570_RS07240]
   KEGG R00005

23. L-Arginine,NADPH:oxygen oxidoreductase (N-(omega)-hydroxyarginine-forming), EC 1.14.13.39
   NADPH + O2 + L-Arginine + H+ → H2O + NADP + N-(omega)-Hydroxyarginine  (cytosol)
   Genes: GT3570_RS08055
   KEGG R00558

Subsystem: Arginine and proline metabolism